modelKMX_galactosidase (edkerk/pcSecYeastSpecies): Reactions with no subsystem (part 113 of 113)
Organism: an organism or community that the file does not name
17129 reactions and 738 genes.

- 171 ATP + 342 H2O + 171 GTP + 3 Val-tRNA(Val) + 2 Ile-tRNA(Ile) + 6 Leu-tRNA(Leu) + 3 Trp-tRNA(Trp) + 3 Met-tRNA(Met) + His-tRNA(His) + 2 Tyr-tRNA(Tyr) + 3 Ala-tRNA(Ala) + 4 Asn-tRNA(Asn) + 3 Gln-tRNA(Gln) + Gly-tRNA(Gly) + 7 Lys-tRNA(Lys) + 3 Phe-tRNA(Phe) + 4 Pro-tRNA(Pro) + 9 Ser-tRNA(Ser) + 5 Thr-tRNA(Thr) + 12 Asp-tRNA(Asp) + 2 s_0428 + 12 s_0748 -> 342 H+ + 171 ADP + 342 phosphate + 171 GDP + 3 tRNA(Val), cytoplasmic + 2 tRNA(Ile), cytoplasmic + 6 tRNA(Leu), cytoplasmic + 3 tRNA(Trp), cytoplasmic + 3 tRNA(Met), cytoplasmic + tRNA(His), cytoplasmic + 2 tRNA(Tyr), cytoplasmic + 3 tRNA(Ala), cytoplasmic + 4 tRNA(Asn), cytoplasmic + 3 tRNA(Gln), cytoplasmic + tRNA(Gly), cytoplasmic + 7 tRNA(Lys), cytoplasmic + 3 tRNA(Phe), cytoplasmic + 4 tRNA(Pro), cytoplasmic + 9 tRNA(Ser), cytoplasmic + 5 tRNA(Thr), cytoplasmic + 12 tRNA(Asp), cytoplasmic + 2 s_1583 + 12 s_1591 + KLMA 80402 peptide in the cytoplasm. r_KLMA_80402_peptide_translation, no gene assigned.
- 513 ATP + 1026 H2O + 513 GTP + 18 Val-tRNA(Val) + 13 Ile-tRNA(Ile) + 23 Leu-tRNA(Leu) + 2 Trp-tRNA(Trp) + 4 Met-tRNA(Met) + Cys-tRNA(Cys) + 2 His-tRNA(His) + 8 Tyr-tRNA(Tyr) + 35 Ala-tRNA(Ala) + 11 Asn-tRNA(Asn) + 10 Gln-tRNA(Gln) + 11 Gly-tRNA(Gly) + 37 Lys-tRNA(Lys) + 4 Phe-tRNA(Phe) + 15 Pro-tRNA(Pro) + 14 Ser-tRNA(Ser) + 13 Thr-tRNA(Thr) + 4 Asp-tRNA(Asp) + 12 s_0428 + 19 s_0748 -> 1026 H+ + 513 ADP + 1026 phosphate + 513 GDP + 18 tRNA(Val), cytoplasmic + 13 tRNA(Ile), cytoplasmic + 23 tRNA(Leu), cytoplasmic + 2 tRNA(Trp), cytoplasmic + 4 tRNA(Met), cytoplasmic + tRNA(Cys), cytoplasmic + 2 tRNA(His), cytoplasmic + 8 tRNA(Tyr), cytoplasmic + 35 tRNA(Ala), cytoplasmic + 11 tRNA(Asn), cytoplasmic + 10 tRNA(Gln), cytoplasmic + 11 tRNA(Gly), cytoplasmic + 37 tRNA(Lys), cytoplasmic + 4 tRNA(Phe), cytoplasmic + 15 tRNA(Pro), cytoplasmic + 14 tRNA(Ser), cytoplasmic + 13 tRNA(Thr), cytoplasmic + 4 tRNA(Asp), cytoplasmic + 12 s_1583 + 19 s_1591 + KLMA 80413 peptide in the cytoplasm. r_KLMA_80413_peptide_translation, no gene assigned.
- galactosidase_peptide -> galactosidase_translocate_1 in the cytoplasm. galactosidase signal peptide recognition, no gene assigned.
- galactosidase_translocate_1 -> galactosidase_translocate_2 in the cytoplasm. galactosidase signal peptide recognition, no gene assigned.
- 2 H2O + 2 GTP + galactosidase_translocate_2 -> H+ + 2 phosphate + 2 GDP + galactosidase_translocate_3 in the cytoplasm. Biding of galactosidase-SRPC-SRC to the translocator SEC61C SRCPC and SRC dissociation, no gene assigned.
- 2 H2O + 2 GTP + galactosidase_translocate_2 -> H+ + 2 phosphate + 2 GDP + galactosidase_translocate_3 in the cytoplasm. Biding of galactosidase-SRPC-SRC to the translocator SEC61C alternative SRCPC and SRC dissociation, no gene assigned.
- 2053 ATP + 4106 H2O + 2053 GTP + 72 Val-tRNA(Val) + 56 Ile-tRNA(Ile) + 76 Leu-tRNA(Leu) + 19 Trp-tRNA(Trp) + 10 Met-tRNA(Met) + 7 Cys-tRNA(Cys) + 38 His-tRNA(His) + 54 Tyr-tRNA(Tyr) + 51 Ala-tRNA(Ala) + 59 Asn-tRNA(Asn) + 27 Gln-tRNA(Gln) + 68 Gly-tRNA(Gly) + 81 Lys-tRNA(Lys) + 57 Phe-tRNA(Phe) + 50 Pro-tRNA(Pro) + 63 Ser-tRNA(Ser) + 48 Thr-tRNA(Thr) + 75 Asp-tRNA(Asp) + 34 s_0428 + 81 s_0748 -> 4106 H+ + 2053 ADP + 4106 phosphate + 2053 GDP + 72 tRNA(Val), cytoplasmic + 56 tRNA(Ile), cytoplasmic + 76 tRNA(Leu), cytoplasmic + 19 tRNA(Trp), cytoplasmic + 10 tRNA(Met), cytoplasmic + 7 tRNA(Cys), cytoplasmic + 38 tRNA(His), cytoplasmic + 54 tRNA(Tyr), cytoplasmic + 51 tRNA(Ala), cytoplasmic + 59 tRNA(Asn), cytoplasmic + 27 tRNA(Gln), cytoplasmic + 68 tRNA(Gly), cytoplasmic + 81 tRNA(Lys), cytoplasmic + 57 tRNA(Phe), cytoplasmic + 50 tRNA(Pro), cytoplasmic + 63 tRNA(Ser), cytoplasmic + 48 tRNA(Thr), cytoplasmic + 75 tRNA(Asp), cytoplasmic + 34 s_1583 + 81 s_1591 + galactosidase_peptide in the cytoplasm. r_galactosidase_peptide_translation, no gene assigned.